# Ether lipid metabolism - Escherichia coli O7:K1 CE10
KEGG pathway eoc00565
Organism: Escherichia coli O7:K1 CE10 (Prokaryotes > Bacteria > Enterobacteria > Escherichia)
The steps and any description are KEGG's general ones. This genome's genes are matched to them by orthology.
Class: Metabolism > Lipid metabolism

[Reactions]
- O-1-Alk-1-enyl-2-acyl-sn-glycero-3-phosphoethanolamine => 1-(1-Alkenyl)-sn-glycero-3-phosphoethanolamine. O-1-Alk-1-enyl-2-acyl-sn-glycero-3-phosphoethanolamine + H2O <=> 1-(1-Alkenyl)-sn-glycero-3-phosphoethanolamine + Carboxylate (R07379, EC 3.1.1.4). Catalysed by phospholipase A1/A2: pldA (CE10_4471).
- 1-Radyl-2-acyl-sn-glycero-3-phosphocholine => 1-Organyl-2-lyso-sn-glycero-3-phosphocholine. 1-Radyl-2-acyl-sn-glycero-3-phosphocholine + H2O <=> 1-Organyl-2-lyso-sn-glycero-3-phosphocholine + Carboxylate (R07387, EC 3.1.1.4). Catalysed by phospholipase A1/A2: pldA.
